SRR9222398.asm1 (Gibbons-Lab/2021_microbiome_course_data): Purine and Pyrimidine Biosynthesis
Organism: an organism or community that the file does not name
28 reactions and 33 genes.
The model file names no subsystems; reactions are grouped by the subsystem or pathway that their identifiers have in BiGG, VMH, KEGG or MetaCyc, so a group may be only a fragment of its pathway.

1. Adenylosuccinate synthase (ADSS), EC 6.3.4.4
   L-Aspartate + GTP + IMP → N6-(1,2-Dicarboxyethyl)-AMP + GDP + 2 H+ + Phosphate  (cytosol)
   Genes: k141_24_61
   Rhea 15753, 15754; KEGG R01135; MetaNetX MNXR95495

2. Adenylsuccinate lyase (ADSL1r), EC 4.3.2.2
   N6-(1,2-Dicarboxyethyl)-AMP ⇌ AMP + Fumarate  (cytosol)
   Genes: k141_26_104
   Rhea 16853, 16854; KEGG R01083; MetaNetX MNXR95493

3. Adenylosuccinate lyase (ADSL2r), EC 4.3.2.2
   (S)-2-[5-Amino-1-(5-phospho-D-ribosyl)imidazole-4-carboxamido]succinate ⇌ 5-Amino-1-(5-Phospho-D-ribosyl)imidazole-4-carboxamide + Fumarate  (cytosol)
   Genes: k141_26_104
   Rhea 23920, 23921; KEGG R04559; MetaNetX MNXR108966

4. Phosphoribosylaminoimidazolecarboxamide formyltransferase (AICART), EC 2.1.2.3
   10-Formyltetrahydrofolate + 5-Amino-1-(5-Phospho-D-ribosyl)imidazole-4-carboxamide ⇌ 5-Formamido-1-(5-phospho-D-ribosyl)imidazole-4-carboxamide + 5,6,7,8-Tetrahydrofolate  (cytosol)
   Genes: k141_26_107
   Rhea 22192, 22193; KEGG R04560; MetaNetX MNXR95639

5. IMP cyclohydrolase (IMPC), EC 2.1.2.3, 3.5.4.10
   H2O + IMP ⇌ 5-Formamido-1-(5-phospho-D-ribosyl)imidazole-4-carboxamide  (cytosol)
   Genes: k141_26_107
   Rhea 18445, 18446; KEGG R01127; MetaNetX MNXR100783

6. Phosphoribosylglycinamide formyltransferase (GARFT), EC 2.1.2.2
   10-Formyltetrahydrofolate + N1-(5-Phospho-D-ribosyl)glycinamide ⇌ N2-Formyl-N1-(5-phospho-D-ribosyl)glycinamide + H+ + 5,6,7,8-Tetrahydrofolate  (cytosol)
   Genes: k141_26_106 or k141_26_108
   Rhea 15053, 15054; KEGG R04325; MetaNetX MNXR99623

7. Phosphoribosylformylglycinamidine synthase (PRFGS), EC 6.3.5.3
   ATP + N2-Formyl-N1-(5-phospho-D-ribosyl)glycinamide + L-Glutamine + H2O → ADP + 2-(Formamido)-N1-(5-phospho-D-ribosyl)acetamidine + L-Glutamate + 2 H+ + Phosphate  (cytosol)
   Genes: k141_26_105 or k141_6_45
   Rhea 17129, 17130; MetaNetX MNXR138721

8. Phosphoribosylaminoimidazole synthase (PRAIS), EC 6.3.3.1
   ATP + 2-(Formamido)-N1-(5-phospho-D-ribosyl)acetamidine → ADP + 5-amino-1-(5-phospho-D-ribosyl)imidazole + H+ + Phosphate  (cytosol)
   Genes: k141_26_106 or k141_26_109
   Rhea 23032, 23033; MetaNetX MNXR138720

9. Phosphoribosylaminoimidazole carboxylase (AIRC2), EC 6.3.4.18
   5-amino-1-(5-phospho-D-ribosyl)imidazole + ATP + Bicarbonate → 5-phosphoribosyl-5-carboxyaminoimidazole + ADP + H+ + Phosphate  (cytosol)
   Genes: k141_26_111
   Rhea 19317, 19318; MetaNetX MNXR95644

10. Phosphoribosylaminoimidazole carboxylase (mutase rxn) (AIRC3), EC 5.4.99.18
   5-amino-1-(5-phospho-D-ribosyl)imidazole-4-carboxylate ⇌ 5-phosphoribosyl-5-carboxyaminoimidazole  (cytosol)
   Genes: k141_26_111 or k141_26_112
   Rhea 13193, 13194; KEGG R07405; MetaNetX MNXR95645

11. Aspartate carbamoyltransferase (ASPCT), EC 2.1.3.2
   L-Aspartate + Carbamoyl phosphate → N-Carbamoyl-L-aspartate + H+ + Phosphate  (cytosol)
   Genes: k141_19_4 or k141_24_70 or k141_24_71
   Rhea 20013, 20014; KEGG R01397; MetaNetX MNXR96080

12. Dihydroorotase (DHORTS), EC 3.5.2.3
   (S)-Dihydroorotate + H2O ⇌ N-Carbamoyl-L-aspartate + H+  (cytosol)
   Genes: k141_19_4 or k141_24_71 or k141_24_76
   Rhea 24296, 24297; KEGG R01993; MetaNetX MNXR97428

13. CTP synthase (glutamine) (CTPS2), EC 6.3.4.2
   ATP + L-Glutamine + H2O + UTP → ADP + CTP + L-Glutamate + 2 H+ + Phosphate  (cytosol)
   Genes: k141_24_54
   Rhea 26426, 26427; KEGG R00573; MetaNetX MNXR96945

14. Dihydoorotic acid dehydrogenase (quinone8) (DHORD2)
   (S)-Dihydroorotate + Ubiquinone-8 → Orotate + Ubiquinol-8  (cytosol)
   Genes: k141_24_74 or (k141_24_73 and k141_24_74)
   Rhea 28687, 28688; MetaNetX MNXR97418

15. Orotate phosphoribosyltransferase (ORPT), EC 2.4.2.10
   Orotidine 5'-phosphate + Diphosphate ⇌ Orotate + 5-Phospho-alpha-D-ribose 1-diphosphate  (cytosol)
   Genes: k141_24_72 or k141_26_110 or k141_99_24
   Rhea 10380, 10381; KEGG R01870; MetaNetX MNXR102231

16. Glutamine phosphoribosyldiphosphate amidotransferase (GLUPRT), EC 2.4.2.14
   L-Glutamine + H2O + 5-Phospho-alpha-D-ribose 1-diphosphate → L-Glutamate + Diphosphate + 5-Phospho-beta-D-ribosylamine  (cytosol)
   Genes: k141_26_110
   Rhea 14905, 14906; KEGG R01072; MetaNetX MNXR100287

17. Phosphoribosylglycinamide synthase (PRAGSr), EC 6.3.4.13
   ATP + Glycine + 5-Phospho-beta-D-ribosylamine ⇌ ADP + N1-(5-Phospho-D-ribosyl)glycinamide + H+ + Phosphate  (cytosol)
   Genes: k141_26_106
   KEGG R04144; MetaNetX MNXR103139

18. GAR transformylase-T (GART), EC 2.1.2.-
   ATP + Formate + N1-(5-Phospho-D-ribosyl)glycinamide → ADP + N2-Formyl-N1-(5-phospho-D-ribosyl)glycinamide + H+ + Phosphate  (cytosol)
   Genes: k141_26_108
   Rhea 24829, 24830; KEGG R06974; MetaNetX MNXR100042

19. Dihydroorotic acid (menaquinone-8) (DHORD5)
   (S)-Dihydroorotate + Menaquinone 8 → Menaquinol 8 + Orotate  (cytosol)
   Genes: (k141_150_90 and k141_24_73) or (k141_24_73 and k141_24_74)
   Rhea 29199, 29200; MetaNetX MNXR97421

20. Dihydoorotic acid dehydrogenase  irreversible (DHORDi), EC 1.3.99.11
   (S)-Dihydroorotate + O2 → Hydrogen peroxide + Orotate  (cytosol)
   Genes: k141_24_73
   Rhea 15441, 15442; MetaNetX MNXR97426

21. IMP dehydrogenase (IMPD), EC 1.1.1.205
   H2O + IMP + NAD+ → H+ + NADH + Xanthosine 5'-phosphate  (cytosol)
   Genes: k141_64_16
   Rhea 11708, 11709; KEGG R01130; MetaNetX MNXR100830

22. GMP synthase (GMPS), EC 6.3.5.2
   ATP + Ammonium + Xanthosine 5'-phosphate → AMP + GMP + 2 H+ + Diphosphate  (cytosol)
   Genes: k141_24_18 or k141_48_8 or k141_48_9
   Rhea 18301, 18302; KEGG R01230; MetaNetX MNXR100383

23. Guanylate kinase  GMPdATP (GK2), EC 2.7.4.8
   DATP + GMP ⇌ DADP + GDP  (cytosol)
   Genes: k141_16_15
   MetaNetX MNXR100145

24. GMP synthase (GMPS2), EC 6.3.5.2
   ATP + L-Glutamine + H2O + Xanthosine 5'-phosphate → AMP + L-Glutamate + GMP + 2 H+ + Diphosphate  (cytosol)
   Genes: k141_24_18 or k141_48_8 or k141_48_9 or k141_6_45
   Rhea 11680, 11681; KEGG R01231; MetaNetX MNXR100384

25. Orotidine-5'-phosphate decarboxylase (OMPDC), EC 4.1.1.23
   H+ + Orotidine 5'-phosphate → CO2 + UMP  (cytosol)
   Genes: k141_24_75
   Rhea 11596, 11597; KEGG R00965; MetaNetX MNXR102190

26. Phosphoribosylaminoimidazolesuccinocarboxamide synthase (PRASCSi), EC 6.3.2.6
   5-amino-1-(5-phospho-D-ribosyl)imidazole-4-carboxylate + L-Aspartate + ATP → (S)-2-[5-Amino-1-(5-phospho-D-ribosyl)imidazole-4-carboxamido]succinate + ADP + H+ + Phosphate  (cytosol)
   Genes: k141_26_111
   Rhea 22628, 22629; KEGG R04591; MetaNetX MNXR108987

27. YUMP synthetase (YUMPS)
   Alpha-D-Ribose 5-phosphate + Uracil ⇌ H2O + Pseudouridine 5 phosphate  (cytosol)
   Genes: k141_151_228 or k141_26_47 or k141_9_30 or (k141_16_8 and k141_36_37 and k141_42_12)
   MetaNetX MNXR103310

28. MNXR70450 (BARB)
   H2O + NAD+ + Uracil ⇌ Barbiturate + H+ + NADH  (cytosol)